Glycerophospholipid metabolism in Escherichia coli DEC9C (part 2 of 2)
Subsystem of AGORA2 Escherichia coli DEC9C, a genome-scale metabolic model of Escherichia coli DEC9C, version 2.01. It holds 205 reactions and 75 genes.

105. isotetradecanoyl-1-acylglycerol-3-phosphate O-acyltransferase, EC 2.3.1.51
   1-isotetradecanoyl-sn-glycerol 3-phosphate (12-methyl-tridecanoyl, iso-C14) + fa1coa,Iso-C14:0 CoA Isotetradecanoyl-CoA => Coenzyme A + proton + 1,2-diisotetradecanoyl-sn-glycerol 3-phosphate (12-methyl-tridecanoyl, iso-C14)  (cytosol)
   Genes: BD56_RS07115 or WP_000965712.1 or WP_001162818.1

106. isotetradecanoyl-phosphatidate cytidylyltransferase, EC 2.7.7.41
   CTP + proton + 1,2-diisotetradecanoyl-sn-glycerol 3-phosphate (12-methyl-tridecanoyl, iso-C14) => CDP-1,2-diisotetradecanoylglycerol (12-methyl-tridecanoyl, iso-C14) + Diphosphate  (cytosol)
   Genes: BD56_RS22970 or WP_000922446.1 or BD56_RS16560

107. isotetradecanoyl-CDPdiacylglycerolsn-glycerol-3-phosphate 3-phosphatidyltransferase, EC 2.7.8.5
   CDP-1,2-diisotetradecanoylglycerol (12-methyl-tridecanoyl, iso-C14) + Glycerol 3-phosphate => CMP + proton + Phosphatidylglycerophosphate (12-methyltridecanoyl, iso-C14)  (cytosol)
   Genes: BD56_RS13570 or WP_001160187.1 or BD56_RS16565

108. isotetradecanoyl-Phosphatidylglycerophosphate phosphohydrolase, EC 3.1.3.27
   Water + Phosphatidylglycerophosphate (12-methyltridecanoyl, iso-C14) => Phosphatidylglycerol (12-methyltridecanoyl, iso-C14) + hydrogenphosphate  (cytosol)
   Genes: (BD56_RS21695 or WP_000154044.1) or (WP_001256538.1 or BD56_RS17025)

109. isotetradecanoyl-CDPdiacylglycerol-serine O-phosphatidyltransferase, EC 2.7.8.8
   CDP-1,2-diisotetradecanoylglycerol (12-methyl-tridecanoyl, iso-C14) + L-serine => CMP + proton + Phosphatidylserine (12-methyl-tridecanoyl, iso-C14)  (cytosol)
   Genes: BD56_RS09865

110. isotetradecanoyl-phosphatidylserine decarboxylase, EC 4.1.1.65
   proton + Phosphatidylserine (12-methyl-tridecanoyl, iso-C14) => Carbon dioxide + Phosphatidylethanolamine (12-methyl-tridecanoyl, iso-C14)  (cytosol)
   Genes: BD56_RS01555

111. isopentadecanoyl-glycerol-3-phosphate O-acyltransferase, EC 2.3.1.15
   Glycerol 3-phosphate + proton + fa3coa,Iso-C15:0 CoA Isopentadecanoyl-CoA => 1-isopentadecanoyl-sn-glycerol 3-phosphate (13-methyl-tetradecanoyl, iso-C15) + Coenzyme A  (cytosol)
   Genes: (WP_001272796.1 or BD56_RS17390) or (BD56_RS18080 and BD56_RS06935)

112. isopentadecanoyl-1-acylglycerol-3-phosphate O-acyltransferase, EC 2.3.1.51
   1-isopentadecanoyl-sn-glycerol 3-phosphate (13-methyl-tetradecanoyl, iso-C15) + fa3coa,Iso-C15:0 CoA Isopentadecanoyl-CoA => Coenzyme A + proton + 1,2-diisopentadecanoyl-sn-glycerol 3-phosphate (13-methyl-tetradecanoyl, iso-C15)  (cytosol)
   Genes: WP_000965712.1 or BD56_RS07115 or WP_001162818.1

113. isopentadecanoyl-phosphatidate cytidylyltransferase, EC 2.7.7.41
   CTP + proton + 1,2-diisopentadecanoyl-sn-glycerol 3-phosphate (13-methyl-tetradecanoyl, iso-C15) => CDP-1,2-diisopentadecanoylglycerol (13-methyl-tetradecanoyl, iso-C15) + Diphosphate  (cytosol)
   Genes: WP_000922446.1 or BD56_RS16560 or BD56_RS22970

114. isopentadecanoyl-CDPdiacylglycerolsn-glycerol-3-phosphate 3-phosphatidyltransferase, EC 2.7.8.5
   CDP-1,2-diisopentadecanoylglycerol (13-methyl-tetradecanoyl, iso-C15) + Glycerol 3-phosphate => CMP + proton + Phosphatidylglycerophosphate (13-methyltetradecanoyl, iso-C15)  (cytosol)
   Genes: BD56_RS13570 or WP_001160187.1 or BD56_RS16565

115. isopentadecanoyl-Phosphatidylglycerophosphate phosphohydrolase, EC 3.1.3.27
   Water + Phosphatidylglycerophosphate (13-methyltetradecanoyl, iso-C15) => Phosphatidylglycerol (13-methyltetradecanoyl, iso-C15) + hydrogenphosphate  (cytosol)
   Genes: (BD56_RS21695 or WP_000154044.1) or (WP_001256538.1 or BD56_RS17025)

116. isopentadecanoyl-CDPdiacylglycerol-serine O-phosphatidyltransferase, EC 2.7.8.8
   CDP-1,2-diisopentadecanoylglycerol (13-methyl-tetradecanoyl, iso-C15) + L-serine => CMP + proton + Phosphatidylserine (13-methyl-tetradecanoyl, iso-C15)  (cytosol)
   Genes: BD56_RS09865

117. isopentadecanoyl-phosphatidylserine decarboxylase, EC 4.1.1.65
   proton + Phosphatidylserine (13-methyl-tetradecanoyl, iso-C15) => Carbon dioxide + Phosphatidylethanolamine (13-methyl-tetradecanoyl, iso-C15)  (cytosol)
   Genes: BD56_RS01555

118. isohexadecanoyl-glycerol-3-phosphate O-acyltransferase, EC 2.3.1.15
   Glycerol 3-phosphate + proton + fa6coa,Iso-C16:0 CoA Isohexadecanoyl-CoA => 1-isohexadecanoyl-sn-glycerol 3-phosphate (14-methyl-pentadecanoyl, iso-C16) + Coenzyme A  (cytosol)
   Genes: (BD56_RS17390 or WP_001272796.1) or (BD56_RS06935 and BD56_RS18080)

119. isohexadecanoyl-1-acylglycerol-3-phosphate O-acyltransferase, EC 2.3.1.51
   1-isohexadecanoyl-sn-glycerol 3-phosphate (14-methyl-pentadecanoyl, iso-C16) + fa6coa,Iso-C16:0 CoA Isohexadecanoyl-CoA => Coenzyme A + proton + 1,2-diisohexadecanoyl-sn-glycerol 3-phosphate (14-methyl-pentadecanoyl, iso-C16)  (cytosol)
   Genes: WP_001162818.1 or WP_000965712.1 or BD56_RS07115

120. isohexadecanoyl-phosphatidate cytidylyltransferase, EC 2.7.7.41
   CTP + proton + 1,2-diisohexadecanoyl-sn-glycerol 3-phosphate (14-methyl-pentadecanoyl, iso-C16) => CDP-1,2-diisohexadecanoylglycerol (14-methyl-pentadecanoyl, iso-C16) + Diphosphate  (cytosol)
   Genes: WP_000922446.1 or BD56_RS16560 or BD56_RS22970

121. isohexadecanoyl-CDPdiacylglycerolsn-glycerol-3-phosphate 3-phosphatidyltransferase, EC 2.7.8.5
   CDP-1,2-diisohexadecanoylglycerol (14-methyl-pentadecanoyl, iso-C16) + Glycerol 3-phosphate => CMP + proton + Phosphatidylglycerophosphate (14-methylpentadecanoyl, iso-C16)  (cytosol)
   Genes: BD56_RS16565 or WP_001160187.1 or BD56_RS13570

122. isohexadecanoyl-Phosphatidylglycerophosphate phosphohydrolase, EC 3.1.3.27
   Water + Phosphatidylglycerophosphate (14-methylpentadecanoyl, iso-C16) => Phosphatidylglycerol (14-methylpentadecanoyl, iso-C16) + hydrogenphosphate  (cytosol)
   Genes: (BD56_RS21695 or WP_000154044.1) or (BD56_RS17025 or WP_001256538.1)

123. isohexadecanoyl-CDPdiacylglycerol-serine O-phosphatidyltransferase, EC 2.7.8.8
   CDP-1,2-diisohexadecanoylglycerol (14-methyl-pentadecanoyl, iso-C16) + L-serine => CMP + proton + Phosphatidylserine (14-methyl-pentadecanoyl, iso-C16)  (cytosol)
   Genes: BD56_RS09865

124. isohexadecanoyl-phosphatidylserine decarboxylase, EC 4.1.1.65
   proton + Phosphatidylserine (14-methyl-pentadecanoyl, iso-C16) => Carbon dioxide + Phosphatidylethanolamine (14-methyl-pentadecanoyl, iso-C16)  (cytosol)
   Genes: BD56_RS01555

125. isoheptadecanoyl-glycerol-3-phosphate O-acyltransferase, EC 2.3.1.15
   Glycerol 3-phosphate + fa11coa, Iso-C17:0 CoA Isoheptadecanoyl-CoA => 1-isoheptadecanoyl-sn-glycerol 3-phosphate (15-methyl-hexadecanoyl, iso-C17) + Coenzyme A  (cytosol)
   Genes: (WP_001272796.1 or BD56_RS17390) or (BD56_RS06935 and BD56_RS18080)

126. isoheptadecanoyl-1-acylglycerol-3-phosphate O-acyltransferase, EC 2.3.1.51
   1-isoheptadecanoyl-sn-glycerol 3-phosphate (15-methyl-hexadecanoyl, iso-C17) + fa11coa, Iso-C17:0 CoA Isoheptadecanoyl-CoA => Coenzyme A + 1,2-diisoheptadecanoyl-sn-glycerol 3-phosphate (15-methyl-hexadecanoyl, iso-C17)  (cytosol)
   Genes: WP_001162818.1 or WP_000965712.1 or BD56_RS07115

127. isoheptadecanoyl-phosphatidate cytidylyltransferase, EC 2.7.7.41
   CTP + proton + 1,2-diisoheptadecanoyl-sn-glycerol 3-phosphate (15-methyl-hexadecanoyl, iso-C17) => CDP-1,2-diisoheptadecanoylglycerol (15-methyl-hexadecanoyl, iso-C17) + Diphosphate  (cytosol)
   Genes: BD56_RS22970 or WP_000922446.1 or BD56_RS16560

128. isoheptadecanoyl-CDPdiacylglycerolsn-glycerol-3-phosphate 3-phosphatidyltransferase, EC 2.7.8.5
   CDP-1,2-diisoheptadecanoylglycerol (15-methyl-hexadecanoyl, iso-C17) + Glycerol 3-phosphate => CMP + proton + Phosphatidylglycerophosphate (15-methyl-hexadecanoyl, iso-C17)  (cytosol)
   Genes: WP_001160187.1 or BD56_RS16565 or BD56_RS13570

129. isoheptadecanoyl-Phosphatidylglycerophosphate phosphohydrolase, EC 3.1.3.27
   Water + Phosphatidylglycerophosphate (15-methyl-hexadecanoyl, iso-C17) => Phosphatidylglycerol (15-methyl-hexadecanoyl, iso-C17) + hydrogenphosphate  (cytosol)
   Genes: (BD56_RS21695 or WP_000154044.1) or (WP_001256538.1 or BD56_RS17025)

130. isoheptadecanoyl-CDPdiacylglycerol-serine O-phosphatidyltransferase, EC 2.7.8.8
   CDP-1,2-diisoheptadecanoylglycerol (15-methyl-hexadecanoyl, iso-C17) + L-serine => CMP + proton + Phosphatidylserine (15-methyl-hexadecanoyl, iso-C17)  (cytosol)
   Genes: BD56_RS09865

131. isoheptadecanoyl-phosphatidylserine decarboxylase, EC 4.1.1.65
   proton + Phosphatidylserine (15-methyl-hexadecanoyl, iso-C17) => Carbon dioxide + Phosphatidylethanolamine (15-methyl-hexadecanoyl, iso-C17)  (cytosol)
   Genes: BD56_RS01555

132. glycerol-3-phosphate cytidylyltransferase, EC 2.7.7.39
   CTP + Glycerol 3-phosphate + proton => CDPglycerol + Diphosphate  (cytosol)
   Genes: BD56_RS22505 or WP_000859525.1

133. Glycerol-3-Phosphate Dehydrogenase (NAD), EC 1.1.1.94
   Glycerol 3-phosphate + Nicotinamide adenine dinucleotide <=> Dihydroxyacetone phosphate + proton + Nicotinamide adenine dinucleotide - reduced  (cytosol)
   Genes: BD56_RS03455 or BD56_RS03455

134. Alkaline Phosphatase, EC 3.1.3.1
   Dihydroxyacetone phosphate + Water => glycerone + hydrogenphosphate  (cytosol)
   Genes: (BD56_RS21855 or WP_001342331.1 or WP_001180891.1) or WP_000985541.1

135. Acyl-CoA:glycerone-phosphate O-acyltransferase
   Acyl coenzyme A + Dihydroxyacetone phosphate <=> 1-acylglycerone 3-phosphate(2-) + Coenzyme A + proton  (cytosol)
   Genes: BD56_RS17585 or WP_001122789.1

136. glycerol-3-phosphate dehydrogenase (NADP), EC 1.1.1.94
   Glycerol 3-phosphate + Nicotinamide adenine dinucleotide phosphate => Dihydroxyacetone phosphate + proton + Nicotinamide adenine dinucleotide phosphate - reduced  (cytosol)
   Genes: BD56_RS03455 or BD56_RS03455

137. glycerol-3-phosphate dehydrogenase (ubiquinone-8), EC 1.1.99.5
   Glycerol 3-phosphate + Ubiquinone-8 => Dihydroxyacetone phosphate + Ubiquinol-8  (cytosol)
   Genes: WP_000448139.1

138. glycerol-3-phosphate dehydrogenase (menaquinone-8), EC 1.1.99.5
   Glycerol 3-phosphate + Menaquinone 8 => Dihydroxyacetone phosphate + Menaquinol 8  (cytosol)
   Genes: BD56_RS05305 or ((WP_000857257.1 or BD56_RS11755) and (BD56_RS11750 or WP_001209922.1))

139. glycerol-3-phosphate dehydrogenase (demethylmenaquinone-8), EC 1.1.99.5
   2-Demethylmenaquinone 8 + Glycerol 3-phosphate => 2-Demethylmenaquinol 8 + Dihydroxyacetone phosphate  (cytosol)
   Genes: BD56_RS05305 or ((BD56_RS11750 or WP_001209922.1) and (BD56_RS11755 or WP_000857257.1))

140. glycerol 3 phosphate dehydrogenase FAD irreversible
   Flavin adenine dinucleotide oxidized + Glycerol 3-phosphate => Dihydroxyacetone phosphate + Flavin adenine dinucleotide reduced  (cytosol)
   Genes: (WP_001209922.1 or BD56_RS11750) or BD56_RS05305 or (BD56_RS11755 or WP_000857257.1) or WP_000448139.1

141. Glycerol:NADP+ Oxidoreductase, EC 1.1.1.72
   Glycerol + Nicotinamide adenine dinucleotide phosphate <=> D-Glyceraldehyde + proton + Nicotinamide adenine dinucleotide phosphate - reduced  (cytosol)
   Genes: WP_001058807.1

142. Phosphatidylserine syntase (n-C14:0), EC 2.7.8.8
   CDP-1,2-ditetradecanoylglycerol + L-serine => CMP + proton + phosphatidylserine (ditetradecanoyl, n-C14:0)  (cytosol)
   Genes: BD56_RS09865

143. Phosphatidylserine decarboxylase (n-C14:0), EC 4.1.1.65
   proton + phosphatidylserine (ditetradecanoyl, n-C14:0) => Carbon dioxide + phosphatidylethanolamine (ditetradecanoyl, n-C14:0)  (cytosol)
   Genes: BD56_RS01555

144. N-Acyl-L-amino-acid amidohydrolase
   N-Acyl-L-amino acid + Water <=> R total + proton + L-2-Amino acid  (cytosol)
   Genes: WP_001277801.1

145. 6-carboxyhexanoate-CoA ligase, EC 6.2.1.14
   ATP + Coenzyme A + Pimelate => AMP + Pimeloyl-CoA + Diphosphate  (cytosol)

146. diacylglycerol kinase (n-C12:0), EC 2.7.1.107
   1,2-Diacyl-sn-glycerol (didodecanoyl, n-C12:0) + ATP => ADP + proton + 1,2-didodecanoyl-sn-glycerol 3-phosphate  (cytosol)
   Genes: WP_000002907.1 or BD56_RS17385

147. diacylglycerol kinase (n-C14:0), EC 2.7.1.107
   1,2-Diacyl-sn-glycerol (ditetradecanoyl, n-C14:0) + ATP => ADP + proton + 1,2-ditetradecanoyl-sn-glycerol 3-phosphate  (cytosol)
   Genes: WP_000002907.1 or BD56_RS17385

148. diacylglycerol kinase (n-C14:1), EC 2.7.1.107
   1,2-Diacyl-sn-glycerol (ditetradec-7-enoyl, n-C14:1) + ATP => ADP + proton + 1,2-ditetradec-7-enoyl-sn-glycerol 3-phosphate  (cytosol)
   Genes: BD56_RS17385 or WP_000002907.1

149. diacylglycerol kinase (n-C16:0), EC 2.7.1.107
   1,2-Diacyl-sn-glycerol (dihexadecanoyl, n-C16:0) + ATP => ADP + proton + 1,2-dihexadecanoyl-sn-glycerol 3-phosphate  (cytosol)
   Genes: WP_000002907.1 or BD56_RS17385

150. diacylglycerol kinase (n-C16:1), EC 2.7.1.107
   1,2-Diacyl-sn-glycerol (dihexadec-9-enoyl, n-C16:1) + ATP => ADP + proton + 1,2-dihexadec-9-enoyl-sn-glycerol 3-phosphate  (cytosol)
   Genes: BD56_RS17385 or WP_000002907.1

151. diacylglycerol kinase (n-C18:0), EC 2.7.1.107
   1,2-Diacyl-sn-glycerol (dioctadecanoyl, n-C18:0) + ATP => ADP + proton + 1,2-dioctadecanoyl-sn-glycerol 3-phosphate  (cytosol)
   Genes: BD56_RS17385 or WP_000002907.1

152. diacylglycerol kinase (n-C18:1), EC 2.7.1.107
   1,2-Diacyl-sn-glycerol (dioctadec-11-enoyl, n-C18:1) + ATP => ADP + proton + 1,2-dioctadec-11-enoyl-sn-glycerol 3-phosphate  (cytosol)
   Genes: BD56_RS17385 or WP_000002907.1

153. Ethanolamine-Phosphate Cytidylyltransferase, EC 2.7.7.14
   (2-Aminoethyl)phosphonate + CTP + proton => CMP-2-aminoethylphosphonate + Diphosphate  (cytosol)
   Genes: BD56_RS20505

154. Glycerophosphodiester Phosphodiesterase (Glycerophosphocholine), EC 3.1.4.2, 3.1.4.46
   sn-Glycero-3-phosphocholine + Water => Choline + Glycerol 3-phosphate + proton  (cytosol)
   Genes: (BD56_RS05190 or WP_000073591.1 or WP_000779085.1) or BD56_RS11765

155. Choline dehydrogenase (NADP)
   Choline + Nicotinamide adenine dinucleotide phosphate <=> betaine aldehyde + proton + Nicotinamide adenine dinucleotide phosphate - reduced  (cytosol)
   Genes: BD56_RS01055 or WP_000737337.1 or BD56_RS16260 or BD56_RS03345 or WP_001345322.1 or WP_001345756.1

156. Phosphatidylcholine:Sterol O-Acyltransferase, EC 2.3.1.43
   cholesterol + Phosphatidylcholine => lysophosphatidylcholine + cholesterol ester  (cytosol)
   Genes: BD56_RS19585 or WP_000524974.1 or WP_000118840.1

157. Lysolecithin 2,3-acylmutase
   2-Acyl-Sn-Glycero-3-Phosphocholine <=> lysophosphatidylcholine  (cytosol)
   Genes: BD56_RS06230 or WP_000071134.1

158. anteisoheptadecanoyl-Diacylglycerol kinase, EC 2.7.1.107
   1,2-Dianteisoheptadecanoyl-sn-glycerol + ATP => ADP + proton + 1,2-dianteisoheptadecanoyl-sn-glycerol 3-phosphate (14-methyl-hexadecanoyl, anteiso-C17)  (cytosol)
   Genes: WP_000002907.1 or BD56_RS17385

159. anteisopentadecanoyl-Diacylglycerol kinase, EC 2.7.1.107
   1,2-Dianteisopentadecanoyl-sn-glycerol + ATP => ADP + proton + 1,2-dianteisopentadecanoyl-sn-glycerol 3-phosphate (12-methyl-tetradecanoyl, anteiso-C15)  (cytosol)
   Genes: WP_000002907.1 or BD56_RS17385

160. isoheptadecanoyl-Diacylglycerol kinase, EC 2.7.1.107
   1,2-Diisoheptadecanoyl-sn-glycerol + ATP => ADP + proton + 1,2-diisoheptadecanoyl-sn-glycerol 3-phosphate (15-methyl-hexadecanoyl, iso-C17)  (cytosol)
   Genes: WP_000002907.1 or BD56_RS17385

161. isohexadecanoyl-Diacylglycerol kinase, EC 2.7.1.107
   1,2-Diisohexadecanoyl-sn-glycerol + ATP => ADP + proton + 1,2-diisohexadecanoyl-sn-glycerol 3-phosphate (14-methyl-pentadecanoyl, iso-C16)  (cytosol)
   Genes: WP_000002907.1 or BD56_RS17385

162. isopentadecanoyl-Diacylglycerol kinase, EC 2.7.1.107
   1,2-Diisopentadecanoyl-sn-glycerol + ATP => ADP + proton + 1,2-diisopentadecanoyl-sn-glycerol 3-phosphate (13-methyl-tetradecanoyl, iso-C15)  (cytosol)
   Genes: BD56_RS17385 or WP_000002907.1

163. isotetradecanoyl-Diacylglycerol kinase, EC 2.7.1.107
   1,2-Diisotetradecanoyl-sn-glycerol + ATP => ADP + proton + 1,2-diisotetradecanoyl-sn-glycerol 3-phosphate (12-methyl-tridecanoyl, iso-C14)  (cytosol)
   Genes: WP_000002907.1 or BD56_RS17385

164. Lysophospholipase L1 (2-acylglycerophosphoethanolamine, n-C12:0), EC 3.1.1.5
   1-Acyl-sn-glycero-3-phosphoethanolamine (n-C12:0) + Water => laurate + sn-Glycero-3-phosphoethanolamine + proton  (cytosol)
   Genes: WP_000487654.1 or BD56_RS02640

165. Glycerophosphodiester phosphodiesterase (Glycerophosphoethanolamine), EC 3.1.4.46
   sn-Glycero-3-phosphoethanolamine + Water => Ethanolamine + Glycerol 3-phosphate + proton  (cytosol)
   Genes: (BD56_RS05190 or WP_000073591.1 or WP_000779085.1) or BD56_RS11765

166. Lysophospholipase L1 (2-acylglycerophosphoethanolamine, n-C14:0), EC 3.1.1.5
   1-Acyl-sn-glycero-3-phosphoethanolamine (n-C14:0) + Water => sn-Glycero-3-phosphoethanolamine + proton + tetradecanoate (n-C14:0)  (cytosol)
   Genes: BD56_RS02640 or WP_000487654.1

167. Lysophospholipase L1 (2-acylglycerophosphoethanolamine, n-C14:1), EC 3.1.1.5
   1-Acyl-sn-glycero-3-phosphoethanolamine (n-C14:1) + Water => sn-Glycero-3-phosphoethanolamine + proton + tetradecenoate (n-C14:1)  (cytosol)
   Genes: WP_000487654.1 or BD56_RS02640

168. Lysophospholipase L1 (2-acylglycerophosphoethanolamine, n-C16:0), EC 3.1.1.5
   1-Acyl-sn-glycero-3-phosphoethanolamine (n-C16:0) + Water => sn-Glycero-3-phosphoethanolamine + proton + Hexadecanoate (n-C16:0)  (cytosol)
   Genes: BD56_RS02640 or WP_000487654.1

169. Lysophospholipase L1 (2-acylglycerophosphoethanolamine, n-C16:1), EC 3.1.1.5
   1-Acyl-sn-glycero-3-phosphoethanolamine (n-C16:1) + Water => sn-Glycero-3-phosphoethanolamine + proton + Hexadecenoate (n-C16:1)  (cytosol)
   Genes: WP_000487654.1 or BD56_RS02640

170. Lysophospholipase L1 (2-acylglycerophosphoethanolamine, n-C18:0), EC 3.1.1.5
   1-Acyl-sn-glycero-3-phosphoethanolamine (n-C18:0) + Water => sn-Glycero-3-phosphoethanolamine + proton + octadecanoate (n-C18:0)  (cytosol)
   Genes: WP_000487654.1 or BD56_RS02640

171. Lysophospholipase L1 (2-acylglycerophosphoethanolamine, n-C18:1), EC 3.1.1.5
   1-Acyl-sn-glycero-3-phosphoethanolamine (n-C18:1) + Water => sn-Glycero-3-phosphoethanolamine + proton + octadecenoate (n-C18:1)  (cytosol)
   Genes: BD56_RS02640 or WP_000487654.1

172. Lysophospholipase L1 (2-acylglycerophosphoglycerol, n-C12:0), EC 3.1.1.5
   1-Acyl-sn-glycero-3-phosphoglycerol (n-C12:0) + Water => laurate + Glycerophosphoglycerol + proton  (cytosol)
   Genes: WP_000487654.1 or BD56_RS02640

173. Glycerophosphodiester phosphodiesterase (Glycerophosphoglycerol), EC 3.1.4.46
   Glycerophosphoglycerol + Water => Glycerol 3-phosphate + Glycerol + proton  (cytosol)
   Genes: (WP_000779085.1 or WP_000073591.1 or BD56_RS05190) or BD56_RS11765

174. Lysophospholipase L1 (2-acylglycerophosphoglycerol, n-C14:0), EC 3.1.1.5
   1-Acyl-sn-glycero-3-phosphoglycerol (n-C14:0) + Water => Glycerophosphoglycerol + proton + tetradecanoate (n-C14:0)  (cytosol)
   Genes: BD56_RS02640 or WP_000487654.1

175. Lysophospholipase L1 (2-acylglycerophosphoglycerol, n-C14:1), EC 3.1.1.5
   1-Acyl-sn-glycero-3-phosphoglycerol (n-C14:1) + Water => Glycerophosphoglycerol + proton + tetradecenoate (n-C14:1)  (cytosol)
   Genes: BD56_RS02640 or WP_000487654.1

176. Lysophospholipase L1 (2-acylglycerophosphoglycerol, n-C16:0), EC 3.1.1.5
   1-Acyl-sn-glycero-3-phosphoglycerol (n-C16:0) + Water => Glycerophosphoglycerol + proton + Hexadecanoate (n-C16:0)  (cytosol)
   Genes: WP_000487654.1 or BD56_RS02640

177. Lysophospholipase L1 (2-acylglycerophosphoglycerol, n-C16:1), EC 3.1.1.5
   1-Acyl-sn-glycero-3-phosphoglycerol (n-C16:1) + Water => Glycerophosphoglycerol + proton + Hexadecenoate (n-C16:1)  (cytosol)
   Genes: WP_000487654.1 or BD56_RS02640

178. Lysophospholipase L1 (2-acylglycerophosphoglycerol, n-C18:0), EC 3.1.1.5
   1-Acyl-sn-glycero-3-phosphoglycerol (n-C18:0) + Water => Glycerophosphoglycerol + proton + octadecanoate (n-C18:0)  (cytosol)
   Genes: BD56_RS02640 or WP_000487654.1

179. Lysophospholipase L1 (2-acylglycerophosphoglycerol, n-C18:1), EC 3.1.1.5
   1-Acyl-sn-glycero-3-phosphoglycerol (n-C18:1) + Water => Glycerophosphoglycerol + proton + octadecenoate (n-C18:1)  (cytosol)
   Genes: BD56_RS02640 or WP_000487654.1

180. Lysophospholipase L2 (2-acylglycerophosphotidate, n-C12:0), EC 3.1.1.5
   2-dodecanoyl-sn-glycerol 3-phosphate + Water => laurate + Glycerol 3-phosphate + 2 proton  (cytosol)
   Genes: BD56_RS02640 or WP_000487654.1

181. Lysophospholipase L2 (2-acylglycerophosphotidate, n-C14:0), EC 3.1.1.5
   2-tetradecanoyl-sn-glycerol 3-phosphate + Water => Glycerol 3-phosphate + 2 proton + tetradecanoate (n-C14:0)  (cytosol)
   Genes: WP_000487654.1 or BD56_RS02640

182. Lysophospholipase L2 (2-acylglycerophosphotidate, n-C14:1), EC 3.1.1.5
   2-tetradec-7-enoyl-sn-glycerol 3-phosphate + Water => Glycerol 3-phosphate + 2 proton + tetradecenoate (n-C14:1)  (cytosol)
   Genes: BD56_RS02640 or WP_000487654.1

183. Lysophospholipase L2 (2-acylglycerophosphotidate, n-C16:0), EC 3.1.1.5
   2-hexadecanoyl-sn-glycerol 3-phosphate + Water => Glycerol 3-phosphate + 2 proton + Hexadecanoate (n-C16:0)  (cytosol)
   Genes: WP_000487654.1 or BD56_RS02640

184. Lysophospholipase L2 (2-acylglycerophosphotidate, n-C16:1), EC 3.1.1.5
   2-hexadec-9-enoyl-sn-glycerol 3-phosphate + Water => Glycerol 3-phosphate + 2 proton + Hexadecenoate (n-C16:1)  (cytosol)
   Genes: BD56_RS02640 or WP_000487654.1

185. Lysophospholipase L2 (2-acylglycerophosphotidate, n-C18:0), EC 3.1.1.5
   2-octadecanoyl-sn-glycerol 3-phosphate + Water => Glycerol 3-phosphate + 2 proton + octadecanoate (n-C18:0)  (cytosol)
   Genes: WP_000487654.1 or BD56_RS02640

186. Lysophospholipase L2 (2-acylglycerophosphotidate, n-C18:1), EC 3.1.1.5
   2-octadec-11-enoyl-sn-glycerol 3-phosphate + Water => Glycerol 3-phosphate + 2 proton + octadecenoate (n-C18:1)  (cytosol)
   Genes: BD56_RS02640 or WP_000487654.1

187. Lysophospholipase L2 (2-acylglycerophosphoethanolamine, n-C12:0), EC 3.1.1.5
   2-Acyl-sn-glycero-3-phosphoethanolamine (n-C12:0) + Water => laurate + sn-Glycero-3-phosphoethanolamine + proton  (cytosol)
   Genes: WP_000487654.1 or BD56_RS02640

188. Lysophospholipase L2 (2-acylglycerophosphoethanolamine, n-C14:0), EC 3.1.1.5
   2-Acyl-sn-glycero-3-phosphoethanolamine (n-C14:0) + Water => sn-Glycero-3-phosphoethanolamine + proton + tetradecanoate (n-C14:0)  (cytosol)
   Genes: BD56_RS02640 or WP_000487654.1

189. Lysophospholipase L2 (2-acylglycerophosphoethanolamine, n-C14:1), EC 3.1.1.5
   2-Acyl-sn-glycero-3-phosphoethanolamine (n-C14:1) + Water => sn-Glycero-3-phosphoethanolamine + proton + tetradecenoate (n-C14:1)  (cytosol)
   Genes: WP_000487654.1 or BD56_RS02640

190. Lysophospholipase L2 (2-acylglycerophosphoethanolamine, n-C16:0), EC 3.1.1.5
   2-Acyl-sn-glycero-3-phosphoethanolamine (n-C16:0) + Water => sn-Glycero-3-phosphoethanolamine + proton + Hexadecanoate (n-C16:0)  (cytosol)
   Genes: WP_000487654.1 or BD56_RS02640

191. Lysophospholipase L2 (2-acylglycerophosphoethanolamine, n-C16:1), EC 3.1.1.5
   2-Acyl-sn-glycero-3-phosphoethanolamine (n-C16:1) + Water => sn-Glycero-3-phosphoethanolamine + proton + Hexadecenoate (n-C16:1)  (cytosol)
   Genes: BD56_RS02640 or WP_000487654.1

192. Lysophospholipase L2 (2-acylglycerophosphoethanolamine, n-C18:0), EC 3.1.1.5
   2-Acyl-sn-glycero-3-phosphoethanolamine (n-C18:0) + Water => sn-Glycero-3-phosphoethanolamine + proton + octadecanoate (n-C18:0)  (cytosol)
   Genes: BD56_RS02640 or WP_000487654.1

193. Lysophospholipase L2 (2-acylglycerophosphoethanolamine, n-C18:1), EC 3.1.1.5
   2-Acyl-sn-glycero-3-phosphoethanolamine (n-C18:1) + Water => sn-Glycero-3-phosphoethanolamine + proton + octadecenoate (n-C18:1)  (cytosol)
   Genes: BD56_RS02640 or WP_000487654.1

194. Lysophospholipase L2 (2-acylglycerophosphoglycerol, n-C12:0), EC 3.1.1.5
   2-Acyl-sn-glycero-3-phosphoglycerol (n-C12:0) + Water => laurate + Glycerophosphoglycerol + proton  (cytosol)
   Genes: BD56_RS02640 or WP_000487654.1

195. Lysophospholipase L2 (2-acylglycerophosphoglycerol, n-C14:0), EC 3.1.1.5
   2-Acyl-sn-glycero-3-phosphoglycerol (n-C14:0) + Water => Glycerophosphoglycerol + proton + tetradecanoate (n-C14:0)  (cytosol)
   Genes: WP_000487654.1 or BD56_RS02640

196. Lysophospholipase L2 (2-acylglycerophosphoglycerol, n-C14:1), EC 3.1.1.5
   2-Acyl-sn-glycero-3-phosphoglycerol (n-C14:1) + Water => Glycerophosphoglycerol + proton + tetradecenoate (n-C14:1)  (cytosol)
   Genes: WP_000487654.1 or BD56_RS02640

197. Lysophospholipase L2 (2-acylglycerophosphoglycerol, n-C16:0), EC 3.1.1.5
   2-Acyl-sn-glycero-3-phosphoglycerol (n-C16:0) + Water => Glycerophosphoglycerol + proton + Hexadecanoate (n-C16:0)  (cytosol)
   Genes: BD56_RS02640 or WP_000487654.1

198. Lysophospholipase L2 (2-acylglycerophosphoglycerol, n-C16:1), EC 3.1.1.5
   2-Acyl-sn-glycero-3-phosphoglycerol (n-C16:1) + Water => Glycerophosphoglycerol + proton + Hexadecenoate (n-C16:1)  (cytosol)
   Genes: BD56_RS02640 or WP_000487654.1

199. Lysophospholipase L2 (2-acylglycerophosphoglycerol, n-C18:0), EC 3.1.1.5
   2-Acyl-sn-glycero-3-phosphoglycerol (n-C18:0) + Water => Glycerophosphoglycerol + proton + octadecanoate (n-C18:0)  (cytosol)
   Genes: WP_000487654.1 or BD56_RS02640

200. Lysophospholipase L2 (2-acylglycerophosphoglycerol, n-C18:1), EC 3.1.1.5
   2-Acyl-sn-glycero-3-phosphoglycerol (n-C18:1) + Water => Glycerophosphoglycerol + proton + octadecenoate (n-C18:1)  (cytosol)
   Genes: WP_000487654.1 or BD56_RS02640

201. Serine-phosphoethanolamine ethanolaminephosphohydrolase
   Water + Serine phosphoethanolamine <=> O-phosphonatoethanaminium(1-) + proton + L-serine  (cytosol)
   Genes: BD56_RS07065

202. Phosphoethanolamine Cytidyltransferase, EC 2.7.7.14
   CTP + O-phosphonatoethanaminium(1-) + proton => CDP-ethanolamine(1-) + Diphosphate  (cytosol)
   Genes: BD56_RS20505

203. Alkyl Acylglycerol Phosphoethanolamine Transferase
   1-alkyl 2-acylglycerol + CDP-ethanolamine(1-) + proton => 1-alkyl 2-acylglycerol 3-phosphoethanolamine + CMP + Water  (cytosol)
   Genes: BD56_RS23385 or WP_000964126.1

204. S-Adenosyl-L-Methionine:Ethanolamine-Phosphate N-Methyltransferase, EC 2.1.1.103
   S-Adenosyl-L-methionine + O-phosphonatoethanaminium(1-) <=> N-methylethanolaminium phosphate(1-) + S-Adenosyl-L-homocysteine + proton  (cytosol)
   Genes: WP_000139043.1

205. CTP:N-methylethanolamine-phosphate cytidylyltransferase
   N-methylethanolaminium phosphate(1-) + CTP + proton <=> CDP-N-methylethanolamine + Diphosphate  (cytosol)
   Genes: BD56_RS08910 or WP_000246138.1